NAD de novo biosynthesis I (from aspartate) in Enterococcus faecalis V583
Subsystem of Generated by homology with MetaCyc database (JunGeng/Microbiota-D3), a genome-scale metabolic model of Enterococcus faecalis V583. It holds 3 reactions and 2 genes.

- ATP + beta-nicotinate D-ribonucleotide + H+ → nicotinate adenine dinucleotide + diphosphate in the system. nicotinate mononucleotide adenylyltransferase;nicotinate-mononucleotide adenylyltransferase;nicotinamide mononucleotide adenylyltransferase;nicotinate nucleotide adenylyltransferase (EC 2.7.7.18), encoded by NP_816491.1. Rhea 22861; KEGG R03005.
- ammonium + ATP + nicotinate adenine dinucleotide → AMP + NAD+ + diphosphate + H+ in the system. NAD+ synthetase, NH3-dependent (EC 6.3.1.5), encoded by NP_816264.1. Rhea 21189; KEGG R00189.
- ATP + nicotinate adenine dinucleotide + L-glutamine + H2O → AMP + L-glutamate + NAD+ + diphosphate + H+ in the system. glutamine-dependent NAD(+) synthetase;glutamine-dependent NAD synthase;NAD synthetase (glutamine dependent);NAD+ synthetase, glutamine dependent (EC 6.3.5.1), encoded by NP_816264.1. Rhea 24385; KEGG R00257.